Microcystis_aeruginosa_PCC_7005_net_KBase_model (jackmeersman/ComputationalBiologyResearch): Exchange and demand reactions
Organism: Microcystis aeruginosa PCC 7005
72 reactions.

Boundary reactions, extracellular_0, both ways: H+; L-methionine R-oxide; Pb; L-alanylglycine; ala-L-Thr-L; ala-L-glu-L; Cd2+; H2O; L-Glutamate; Na+; Ca2+; Cu2+; L-Leucine; Cys-Gly; NH3; hexanesulfonate; Fe2+; Gly-Met; Phosphate; L-Methionine; Zn2+; ala-L-asp-L; ethanesulfonate; Taurine; Gly-Phe; Spermidine; D-Methionine; Gly-Cys; Putrescine; Gly-Gln; Citrate; fe3; Mg; K+; L-Lactate; Arsenate; Isethionate; butanesulfonate; BET; Gly-Tyr; Sulfate; L-Proline; Co2+; L-Methionine S-oxide; Cl-; Hg2+; Ala-Leu; L-Cysteate; gly-asp-L; Fe(III)dicitrate; MOPS; Sulfoacetate; gly-pro-L; H2S2O3; Gly-Leu; L-Isoleucine; BIOT; Mn2+; O2; gly-glu-L; methanesulfonate; Ala-Gln; Arsenite; L-Glutamine; met-L-ala-L; L-Valine; gly-asn-L; Ala-His; CO2; Thiamine phosphate.
Boundary reactions, cytosol_0, both ways: glycogen(n-1); Biomass.